Methane metabolism in Ehrlichia chaffeensis str. Wakulla
Subsystem of 1249656.3 (emmamglass/Bacterial_Pathogens_GENRE_Database), a genome-scale metabolic model of Ehrlichia chaffeensis str. Wakulla. It holds 4 reactions and 4 genes.
The model file names no subsystems; reactions are grouped by the subsystem or pathway that their identifiers have in BiGG, VMH, KEGG or MetaCyc, so a group may be only a fragment of its pathway.
Identifiers like ech:ECH_0097 are KEGG genes, often of other species, which seem to stand in for this genome's matching genes.

- Glycerone-phosphate + Glyceraldehyde3-phosphate ⇌ D-fructose-1,6-bisphosphate in the cytosol. Fructose-Bisphosphate Aldolase, Putative (EC 4.1.2.13), encoded by ech:ECH_0097.
- H2O + D-fructose-1,6-bisphosphate ⇌ Phosphate + D-fructose-6-phosphate in the cytosol. Fructose-1,6-Bisphosphatase, Putative / D-Fructose-1,6-Bisphosphate 1-Phosphohydrolase, Putative / Fbpase, Putative (EC 3.1.3.11), encoded by ech:ECH_0356.
- H4MPT + L-Serine ⇌ 5,10-Methylenetetrahydromethanopterin + H2O + Glycine in the cytosol. 5,10-methylenetetrahydromethanopterin:glycine hydroxymethyltransferase (EC 2.1.2.-, 2.1.2.1), encoded by ech:ECH_0311.
- NADP + Formate → NADPH + CO2 in the cytosol. Formate dehydrogenase (NADP+) (EC 1.17.1.10, 1.2.1.43), encoded by geb:GM18_3695.